A KEGG organism pathway
Organism: Saccharolobus solfataricus SULA (Prokaryotes > Archaea > Thermoproteota > Saccharolobus)
The steps and any description are KEGG's general ones. This genome's genes are matched to them by orthology.

Reactions:
- Sulfate <=> Adenylyl sulfate. ATP + Sulfate <=> Diphosphate + Adenylyl sulfate (R00529, EC 2.7.7.4). Catalysed by sulfate adenylyltransferase: sat (SULA_0700).
- 3'-Phosphoadenylyl sulfate => Sulfite. Thioredoxin + 3'-Phosphoadenylyl sulfate <=> Thioredoxin disulfide + Sulfite + Adenosine 3',5'-bisphosphate (R02021, EC 1.8.4.8). Catalysed by phosphoadenosine phosphosulfate reductase: SULA_0699.
- Thiosulfate => Tetrathionate. 2 Thiosulfate + Decylubiquinone <=> Tetrathionate + Decylubiquinol (R07177, EC 1.8.5.2). Catalysed by thiosulfate dehydrogenase (quinone) small subunit: SULA_2575, SULA_2698; thiosulfate dehydrogenase (quinone) large subunit: SULA_2697, SULA_2576, SULA_0872.
- Sulfur => Hydrogen sulfide. Sulfur + Reduced acceptor <=> Hydrogen sulfide + Acceptor (R03533). Catalysed by sulfur reductase FeS subunit: SULA_2431.
- O-Succinyl-L-homoserine + Hydrogen sulfide => Succinate + L-Homocysteine. O-Succinyl-L-homoserine + Hydrogen sulfide <=> L-Homocysteine + Succinate (R01288, EC 2.5.1.48). Catalysed by cystathionine gamma-synthase: SULA_0172.
- Hydrogen sulfide => Polysulfide. n Hydrogen sulfide + n Quinone <=> Polysulfide + n Hydroquinone (R10152, EC 1.8.5.4). Catalysed by sulfide:quinone oxidoreductase: SULA_0073, SULA_0434.
- Methanethiol => Hydrogen sulfide. Methanethiol + Oxygen + H2O <=> Hydrogen sulfide + Formaldehyde + Hydrogen peroxide (R01851, EC 1.8.3.4). Catalysed by methanethiol oxidase: SULA_0656.
- Thiosulfate => Sulfite. Thiosulfate + Cyanide ion <=> Sulfite + Thiocyanate (R01931, EC 2.8.1.1). Catalysed by thiosulfate/3-mercaptopyruvate sulfurtransferase: SULA_2680, SULA_2022.
- Methanesulfonic acid => Sulfite. Methanesulfonic acid + NADH + H+ + Oxygen <=> Formaldehyde + NAD+ + Sulfite + H2O (R09513, EC 1.14.13.111). Catalysed by toluene monooxygenase system ferredoxin subunit: SULA_2231.

This pathway is Sulfur metabolism - Saccharolobus solfataricus SULA.
KEGG pathway ssoa00920
Class: Metabolism > Energy metabolism

Modules complete in this genome:
- Sulfur reduction, sulfur => sulfide (M00986)
